Tyrosine metabolism in Neisseria lactamica (strain 020-06)
Subsystem of Path2Models BMID000000141558, a genome-scale metabolic model of Neisseria lactamica (strain 020-06). It holds 9 reactions and 11 genes.
The model assigns no subsystems; reactions are grouped by the KEGG pathway of their KEGG reaction, so a group may be only a fragment of its pathway. Arrows are two-way because the pipeline did not curate directions.

reaction | equation | compartment | EC | gene rule | PMID
MNXR4910_i: Succinate-semialdehyde:NADP+ oxidoreductase | 2 H(+) + succinate(2-) + NADPH ⇌ 4-oxobutanoate + H2O + NADP(+) | intracellular | 1.2.1.16, 1.2.1.79 | NLA_7860 or MetaCyc_GJ91_821_MONOMER | -
MNXR4909_i: Succinate-semialdehyde:NAD+ oxidoreductase | 2 H(+) + NADH(2-) + succinate(2-) ⇌ 4-oxobutanoate + H2O + NAD(+) | intracellular | 1.2.1.16, 1.2.1.24 | NLA_7860 | -
MNXR111_i: 3,4-dihydroxyphenylethyleneglycol:NAD+ oxidoreductase | 3,4-dihydroxyphenylethyleneglycol + NAD(+) ⇌ H(+) + NADH(2-) + 3,4-dihydroxymandelaldehyde | intracellular | 1.1.1.1 | NLA_11390 or NLA_16930 or MetaCyc_GJ91_1168_MONOMER or MetaCyc_GJ91_1719_MONOMER | -
MNXR10295_i: 4-hydroxyphenylacetate,NADH:oxygen oxidoreductase (3-hydroxylating) | H2O + (3,4-dihydroxyphenyl)acetate + NAD(+) ⇌ H(+) + NADH(2-) + dioxygen + 4-hydroxyphenylacetate | intracellular | 1.14.14.9 | NLA_17890 | -
MNXR15304_i: 3-Hydroxyphenylacetate,NADH:oxygen oxidoreductase (3-hydroxylating) | H2O + (3,4-dihydroxyphenyl)acetate + NAD(+) ⇌ H(+) + NADH(2-) + 3-hydroxyphenylacetate + dioxygen | intracellular | 1.14.14.9 | NLA_17890 | -
MNXR15629_i: 4-Hydroxyphenylethanol:NAD+ oxidoreductase | H(+) + NADH(2-) + (4-hydroxyphenyl)acetaldehyde ⇌ 2-(4-hydroxyphenyl)ethanol + NAD(+) | intracellular | 1.1.1.1, 1.1.1.90 | MetaCyc_GJ91_1168_MONOMER or MetaCyc_GJ91_1719_MONOMER | -
MNXR14134_i: L-Tyrosine:oxygen oxidoreductase (deaminating) | H(+) + H2O + dioxygen + L-tyrosine zwitterion ⇌ H(+) + NH4(+) + 3-(4-hydroxyphenyl)pyruvate + hydrogen peroxide | intracellular | 1.4.3.2 | NLA_17000 or NLA_6040 or NLA_7010 | -
MNXR32524_i: L-tyrosine:2-oxoglutarate aminotransferase | 2-oxoglutarate + L-tyrosine zwitterion ⇌ 3-(4-hydroxyphenyl)pyruvate + L-glutamate | intracellular | 2.6.1.1, 2.6.1.5, 2.6.1.57, 2.6.1.9 | NLA_17000 or NLA_7010 or NLA_6040 or MetaCyc_GJ91_626_MONOMER | -
MNXR18726_i: L-tyrosine:pyruvate aminotransferase | pyruvate + L-tyrosine zwitterion ⇌ 3-(4-hydroxyphenyl)pyruvate + L-alanine zwitterion | intracellular | 2.6.1.58 | NLA_17000 or NLA_6040 or NLA_7010 | -

Genes: NLA_7860, MetaCyc_GJ91_821_MONOMER, NLA_11390, NLA_16930, MetaCyc_GJ91_1168_MONOMER, MetaCyc_GJ91_1719_MONOMER, NLA_17890, NLA_17000, NLA_7010, NLA_6040, MetaCyc_GJ91_626_MONOMER